One subsystem of Path2Models BMID000000140885, a genome-scale metabolic model of Vibrio cholerae serotype O1 (strain ATCC 39315 / El Tor Inaba N16961): 12 reactions and 14 genes.
The model assigns no subsystems; reactions are grouped by the KEGG pathway of their KEGG reaction, so a group may be only a fragment of its pathway. Arrows are two-way because the pipeline did not curate directions.

1. L-Glutamate:ammonia ligase (ADP-forming), EC 6.3.1.2
   H(+) + L-glutamine zwitterion + ADP + phosphate <=> NH4(+) + ATP + L-glutamate  (intracellular)
   Genes: VC2746 or VC0454

2. L-Glutamate:NADP+ oxidoreductase (transaminating), EC 1.4.1.13
   H(+) + 2-oxoglutarate + L-glutamine zwitterion + NADPH <=> NADP(+) + 2 L-glutamate  (intracellular)
   Genes: VC2373 or VC2374 or VC2376 or VC2377 or VC1492 or VCA0513 or VC0991

3. L-glutamate:NAD+ oxidoreductase (transaminating), EC 1.4.1.14
   H(+) + NADH(2-) + 2-oxoglutarate + L-glutamine zwitterion <=> NAD(+) + 2 L-glutamate  (intracellular)
   Genes: VC2373 or VC2374 or VC2376 or VC2377 or VC1492 or VCA0513 or VC0991

4. L-glutamate:NAD+ oxidoreductase (deaminating), EC 1.4.1.2, 1.4.1.3, 1.4.1.4
   H2O + NAD(+) + L-glutamate <=> H(+) + NADH(2-) + NH4(+) + 2-oxoglutarate  (intracellular)
   Genes: VC1492 or VC2373 or VC2374 or VC2376 or VC2377 or VCA0513

5. L-Glutamate:NADP+ oxidoreductase (deaminating), EC 1.4.1.13, 1.4.1.2, 1.4.1.3, 1.4.1.4
   H2O + NADP(+) + L-glutamate <=> H(+) + NH4(+) + 2-oxoglutarate + NADPH  (intracellular)
   Genes: VC1492 or VC2373 or VC2374 or VC2376 or VC2377 or VCA0513

6. Reduced flavodoxin:dinitrogen oxidoreductase (ATP-hydrolysing), EC 1.19.6.1
   H2O + ATP + 6 a reduced flavodoxin + dinitrogen <=> 2 NH4(+) + 6 an oxidized flavodoxin + ADP + phosphate  (intracellular)
   Genes: VC2099

7. reduced ferredoxin:dinitrogen oxidoreductase (ATP-hydrolysing), EC 1.18.6.1
   8 H(+) + 8 reduced ferredoxin + 16 H2O + 16 ATP + dinitrogen <=> 2 NH4(+) + 8 oxidized ferredoxin + 16 ADP + 16 phosphate + H2  (intracellular)
   Genes: VC2099

8. nitrite:ferredoxin oxidoreductase, EC 1.7.7.2
   nitrite + 2 oxidized ferredoxin + H2O <=> 2 reduced ferredoxin + nitrate  (intracellular)
   Genes: VCA0678 or VCA0679

9. nitrite:acceptor oxidoreductase, EC 1.7.99.4
   nitrite + H2O + an oxidized electron acceptor <=> nitrate + AH2  (intracellular)
   Genes: VCA0678 or VCA0679

10. nitrite:NAD+ oxidoreductase, EC 1.17.3.2, 1.7.1.1, 1.7.1.2
   H(+) + NADH(2-) + nitrate <=> nitrite + H2O + NAD(+)  (intracellular)
   Genes: VCA0678 or VCA0679

11. nitrite:NADP+ oxidoreductase, EC 1.7.1.1, 1.7.1.2, 1.7.1.3
   H(+) + nitrate + NADPH <=> nitrite + H2O + NADP(+)  (intracellular)
   Genes: VCA0678 or VCA0679

12. carbonate hydro-lyase (carbon-dioxide-forming), EC 1.6.5.4, 4.2.1.1
   H(+) + bicarbonate <=> CO(2) + H2O  (intracellular)
   Genes: VC0586 or VCA0274

Genes: VC2373, VC2374, VC2376, VC2377, VC1492, VCA0513, VC0991, VC2746, VC0454, VCA0678, VCA0679, VC0586, VCA0274, VC2099

Subsystem: Nitrogen metabolism